Transport, extracellular in Shewanella baltica
Subsystem of Shewanella_baltica_S15_bc12_testmultiplegenomes (TheMEMOLab/SalmonMicrobialGenomeAtlas_SMGA), a genome-scale metabolic model of Shewanella baltica. It holds 137 reactions and 111 genes.

- 2-Demethylmenaquinone 8 [extracellular space] + ATP [cytosol] + H2O [cytosol] → 2-Demethylmenaquinone 8 [cytosol] + ADP [cytosol] + H+ [cytosol] + phosphate [cytosol]. 2-Demethylmenaquinone 8 uptake via ABC transporter, no gene assigned.
- 2-Hydroxyphenylacetate [extracellular space] + H+ [extracellular space] ⇌ 2-Hydroxyphenylacetate [cytosol] + H+ [cytosol]. 2-Hydroxyphenylacetate transport in via proton symport reversible, no gene assigned.
- Acetoacetate [extracellular space] + H+ [extracellular space] ⇌ Acetoacetate [cytosol] + H+ [cytosol]. Acetoacetate Transport via Proton Symport, encoded by Shewanella_baltica_S15_bc12__testmultiplegenomes.RAST.CDS.1299.
- Acetaldehyde [extracellular space] ⇌ Acetaldehyde [cytosol]. Acetaldehyde Reversible Transport, no gene assigned.
- N-acetyl-D-glucosamine [extracellular space] + Phosphoenolpyruvate [cytosol] → N-acetyl-D-glucosamine 6-phosphate(2-) [cytosol] + Pyruvate [cytosol]. N-Acetyl-D-glucosamine transport via PEP:Pyr PTS, encoded by Shewanella_baltica_S15_bc12__testmultiplegenomes.RAST.CDS.2448.
- Acetate [extracellular space] + H+ [extracellular space] ⇌ Acetate [cytosol] + H+ [cytosol]. Acetate Reversible Transport via Proton Symport, encoded by Shewanella_baltica_S15_bc12__testmultiplegenomes.RAST.CDS.3436.
- Adenine [extracellular space] + H+ [extracellular space] ⇌ Adenine [cytosol] + H+ [cytosol]. adenine transport in via proton symport, reversible, encoded by Shewanella_baltica_S15_bc12__testmultiplegenomes.RAST.CDS.2860.
- Adenosylcobalamin [extracellular space] + ATP [cytosol] + H2O [cytosol] → Adenosylcobalamin [cytosol] + ADP [cytosol] + H+ [cytosol] + phosphate [cytosol]. Adenosylcobalamin transport via ABC system, encoded by Shewanella_baltica_S15_bc12__testmultiplegenomes.RAST.CDS.3530.
- L-alanine [extracellular space] + H+ [extracellular space] → L-alanine [cytosol] + H+ [cytosol]. L-alanine transport in via proton symport, encoded by Shewanella_baltica_S15_bc12__testmultiplegenomes.RAST.CDS.3395.
- L-alanine [extracellular space] + Sodium [extracellular space] ⇌ L-alanine [cytosol] + Sodium [cytosol]. Alanine-Sodium symporter, encoded by Shewanella_baltica_S15_bc12__testmultiplegenomes.RAST.CDS.3395.
- S-Adenosyl-L-methionine [extracellular space] + H+ [extracellular space] → S-Adenosyl-L-methionine [cytosol] + H+ [cytosol]. S-adenosyl-L-methionine transport in via proton symport, no gene assigned.
- Arbutin [extracellular space] + Phosphoenolpyruvate [cytosol] → Arbutin 6-phosphate [cytosol] + Pyruvate [cytosol]. arbutin transport via PEP:Pyr PTS, encoded by Shewanella_baltica_S15_bc12__testmultiplegenomes.RAST.CDS.2448.
- L-arginine [extracellular space] + H+ [extracellular space] → L-arginine [cytosol] + H+ [cytosol]. L arginine transport in via proton symport, no gene assigned.
- L-arginine [extracellular space] + Ornithine [cytosol] ⇌ L-arginine [cytosol] + Ornithine [extracellular space]. Y+Lat2 Utilized Transport, encoded by Shewanella_baltica_S15_bc12__testmultiplegenomes.RAST.CDS.1289.
- Ornithine [cytosol] + Putrescine [extracellular space] ⇌ Ornithine [extracellular space] + Putrescine [cytosol]. putrescine/ornithine antiporter, encoded by Shewanella_baltica_S15_bc12__testmultiplegenomes.RAST.CDS.290.
- L-asparagine [extracellular space] + H+ [extracellular space] ⇌ L-asparagine [cytosol] + H+ [cytosol]. L-asparagine reversible transport via proton symport, no gene assigned.
- L-aspartate [extracellular space] + H+ [extracellular space] → L-aspartate [cytosol] + H+ [cytosol]. L-aspartate transport in via proton symport, encoded by Shewanella_baltica_S15_bc12__testmultiplegenomes.RAST.CDS.151 or Shewanella_baltica_S15_bc12__testmultiplegenomes.RAST.CDS.2603.
- L-aspartate [extracellular space] + 3 H+ [extracellular space] → L-aspartate [cytosol] + 3 H+ [cytosol]. L-asparate transport via proton symport (3 H), encoded by Shewanella_baltica_S15_bc12__testmultiplegenomes.RAST.CDS.4356 or Shewanella_baltica_S15_bc12__testmultiplegenomes.RAST.CDS.3936.
- Biotin [extracellular space] + H+ [extracellular space] ⇌ Biotin [cytosol] + H+ [cytosol]. Biotin Reversible Transport via Proton Symport, no gene assigned.
- Butyrate [extracellular space] + H+ [extracellular space] ⇌ Butyrate [cytosol] + H+ [cytosol]. Butyrate Transport via Proton Symport, Reversible, encoded by Shewanella_baltica_S15_bc12__testmultiplegenomes.RAST.CDS.1299.
- calcium(2+) [extracellular space] + H+ [cytosol] → calcium(2+) [cytosol] + H+ [extracellular space]. Calcium transport via proton antiport, irreversible, encoded by (Shewanella_baltica_S15_bc12__testmultiplegenomes.RAST.CDS.843 or Shewanella_baltica_S15_bc12__testmultiplegenomes.RAST.CDS.4297) or Shewanella_baltica_S15_bc12__testmultiplegenomes.RAST.CDS.3555.
- ATP [cytosol] + Cob(I)alamin [extracellular space] + H2O [cytosol] → ADP [cytosol] + Cob(I)alamin [cytosol] + H+ [cytosol] + phosphate [cytosol]. Cob(1)alamin transport via ABC system (EC 3.6.3.33), encoded by Shewanella_baltica_S15_bc12__testmultiplegenomes.RAST.CDS.3530.
- ATP [cytosol] + Cadmium [cytosol] + H2O [cytosol] → ADP [cytosol] + Cadmium [extracellular space] + H+ [cytosol] + phosphate [cytosol]. cadmium transport out via ABC system (EC 3.6.3.3, 3.6.3.46), encoded by Shewanella_baltica_S15_bc12__testmultiplegenomes.RAST.CDS.1529 or Shewanella_baltica_S15_bc12__testmultiplegenomes.RAST.CDS.4040 or Shewanella_baltica_S15_bc12__testmultiplegenomes.RAST.CDS.4002.
- Cadmium [cytosol] + H+ [extracellular space] + potassium [extracellular space] ⇌ Cadmium [extracellular space] + H+ [cytosol] + potassium [cytosol]. cadmium transport out via antiport, reversible, encoded by Shewanella_baltica_S15_bc12__testmultiplegenomes.RAST.CDS.3992.
- potassium [extracellular space] ⇌ potassium [cytosol]. potassium transport via uniport reversible (facilitated diffusion), no gene assigned.
- H+ [extracellular space] + potassium [cytosol] → H+ [cytosol] + potassium [extracellular space]. potassium proton antiporter irreversible, encoded by Shewanella_baltica_S15_bc12__testmultiplegenomes.RAST.CDS.3918.
- H+ [extracellular space] + potassium [extracellular space] → H+ [cytosol] + potassium [cytosol]. potassium irreversible transport  via proton symport, encoded by Shewanella_baltica_S15_bc12__testmultiplegenomes.RAST.CDS.27 or (Shewanella_baltica_S15_bc12__testmultiplegenomes.RAST.CDS.22 or Shewanella_baltica_S15_bc12__testmultiplegenomes.RAST.CDS.26).
- H+ [extracellular space] + potassium [extracellular space] + Zinc [cytosol] ⇌ H+ [cytosol] + potassium [cytosol] + Zinc [extracellular space]. Zinc transport out via antiport, encoded by Shewanella_baltica_S15_bc12__testmultiplegenomes.RAST.CDS.3992.
- ATP [cytosol] + H2O [cytosol] + Zinc [extracellular space] → ADP [cytosol] + H+ [cytosol] + phosphate [cytosol] + Zinc [cytosol]. zinc transport via ABC system (EC 3.6.3.5), encoded by Shewanella_baltica_S15_bc12__testmultiplegenomes.RAST.CDS.552 or Shewanella_baltica_S15_bc12__testmultiplegenomes.RAST.CDS.553.
- Methane [cytosol] ⇌ Methane [extracellular space]. Methane diffusion, no gene assigned.
- Choline [extracellular space] + H+ [extracellular space] ⇌ Choline [cytosol] + H+ [cytosol]. choline transport via proton symport, reversible, encoded by Shewanella_baltica_S15_bc12__testmultiplegenomes.RAST.CDS.1578.
- CO2 [extracellular space] ⇌ CO2 [cytosol]. CO2 Transporter via Diffusion, no gene assigned.
- Co2+ [cytosol] ⇌ Co2+ [extracellular space]. cobalt transport in/out via permease (no H+), encoded by Shewanella_baltica_S15_bc12__testmultiplegenomes.RAST.CDS.648 or Shewanella_baltica_S15_bc12__testmultiplegenomes.RAST.CDS.2609.
- L-cysteine [extracellular space] + H+ [extracellular space] ⇌ L-cysteine [cytosol] + H+ [cytosol]. L-cysteine reversible transport via proton symport, no gene assigned.
- Cytidine [extracellular space] + H+ [extracellular space] ⇌ Cytidine [cytosol] + H+ [cytosol]. Cytidine Transport in via Proton Symport, Reversible, encoded by Shewanella_baltica_S15_bc12__testmultiplegenomes.RAST.CDS.2860.
- 2-deoxyadenosine [extracellular space] + H+ [extracellular space] ⇌ 2-deoxyadenosine [cytosol] + H+ [cytosol]. deoxyadenosine transport in via proton symport reversible, encoded by Shewanella_baltica_S15_bc12__testmultiplegenomes.RAST.CDS.2860.
- D-alanine [extracellular space] + H+ [extracellular space] ⇌ D-alanine [cytosol] + H+ [cytosol]. D-Alanine Transport via Proton Symport, encoded by Shewanella_baltica_S15_bc12__testmultiplegenomes.RAST.CDS.3395.
- Deoxycytidine [extracellular space] + H+ [extracellular space] ⇌ Deoxycytidine [cytosol] + H+ [cytosol]. deoxycytidine transport in via proton symport reversible, encoded by Shewanella_baltica_S15_bc12__testmultiplegenomes.RAST.CDS.1089 or Shewanella_baltica_S15_bc12__testmultiplegenomes.RAST.CDS.3551.
- laurate [extracellular space] ⇌ laurate [cytosol]. Fatty acid (dodecanoate) transport via facilitated irreversible diffusion, no gene assigned.
- H+ [extracellular space] + D-lactate [extracellular space] ⇌ H+ [cytosol] + D-lactate [cytosol]. D-Lactate Transport via Proton Symport, no gene assigned.
- Ethanol [extracellular space] + H+ [extracellular space] ⇌ Ethanol [cytosol] + H+ [cytosol]. ethanol reversible transport via proton symport, no gene assigned.
- Fe2+ [extracellular space] → Fe2+ [cytosol]. Transport of Iron (Fe2+), encoded by Shewanella_baltica_S15_bc12__testmultiplegenomes.RAST.CDS.1625.
- Folate [extracellular space] + H+ [extracellular space] ⇌ Folate [cytosol] + H+ [cytosol]. Folate Transport via Proton Symport, no gene assigned.
- Formate [extracellular space] + H+ [extracellular space] ⇌ Formate [cytosol] + H+ [cytosol]. formate transport in via proton symport, encoded by Shewanella_baltica_S15_bc12__testmultiplegenomes.RAST.CDS.2776.
- D-Fructose [extracellular space] + Phosphoenolpyruvate [cytosol] → D-Fructose 1-phosphate [cytosol] + Pyruvate [cytosol]. D-fructose transport via PEP:Pyr PTS, encoded by Shewanella_baltica_S15_bc12__testmultiplegenomes.RAST.CDS.2448.
- Fumarate [extracellular space] + H+ [extracellular space] ⇌ Fumarate [cytosol] + H+ [cytosol]. fumarate reversible transport via symport, encoded by Shewanella_baltica_S15_bc12__testmultiplegenomes.RAST.CDS.4356 or Shewanella_baltica_S15_bc12__testmultiplegenomes.RAST.CDS.2977 or Shewanella_baltica_S15_bc12__testmultiplegenomes.RAST.CDS.3936.
- galactitol [extracellular space] + Phosphoenolpyruvate [cytosol] → Galactitol 1-phosphate [cytosol] + Pyruvate [cytosol]. Galactitol transport via PEP:Pyr PTS, encoded by Shewanella_baltica_S15_bc12__testmultiplegenomes.RAST.CDS.2448.
- D-Glucosamine [extracellular space] + Phosphoenolpyruvate [cytosol] → D-Glucosamine 6-phosphate [cytosol] + Pyruvate [cytosol]. D-glucosamine transport via PEP:Pyr PTS, encoded by Shewanella_baltica_S15_bc12__testmultiplegenomes.RAST.CDS.2448.
- glycolaldehyde [extracellular space] ⇌ glycolaldehyde [cytosol]. Glycoaldehydye reversible transport, no gene assigned.
- D-glucose [extracellular space] + Phosphoenolpyruvate [cytosol] → D-Glucose 6-phosphate [cytosol] + Pyruvate [cytosol]. D-glucose transport via PEP:Pyr PTS, encoded by Shewanella_baltica_S15_bc12__testmultiplegenomes.RAST.CDS.2448 or Shewanella_baltica_S15_bc12__testmultiplegenomes.RAST.CDS.2449 or Shewanella_baltica_S15_bc12__testmultiplegenomes.RAST.CDS.1466 or Shewanella_baltica_S15_bc12__testmultiplegenomes.RAST.CDS.2704 or Shewanella_baltica_S15_bc12__testmultiplegenomes.RAST.CDS.2446 or Shewanella_baltica_S15_bc12__testmultiplegenomes.RAST.CDS.1466.
- ATP [cytosol] + L-glutamine [extracellular space] + H2O [cytosol] → ADP [cytosol] + L-glutamine [cytosol] + H+ [cytosol] + phosphate [cytosol]. L-glutamine transport via ABC system (EC 3.6.3.21), encoded by Shewanella_baltica_S15_bc12__testmultiplegenomes.RAST.CDS.3566 or Shewanella_baltica_S15_bc12__testmultiplegenomes.RAST.CDS.3564.
- L-glutamine [extracellular space] + H+ [extracellular space] ⇌ L-glutamine [cytosol] + H+ [cytosol]. L-glutamine reversible transport via proton symport, no gene assigned.
- L-glutamate [extracellular space] + H+ [extracellular space] ⇌ L-glutamate [cytosol] + H+ [cytosol]. L-glutamate transport via proton symport, reversible, encoded by Shewanella_baltica_S15_bc12__testmultiplegenomes.RAST.CDS.151 or Shewanella_baltica_S15_bc12__testmultiplegenomes.RAST.CDS.2603.
- ATP [cytosol] + glycine betaine [extracellular space] + H2O [cytosol] → ADP [cytosol] + glycine betaine [cytosol] + H+ [cytosol] + phosphate [cytosol]. Glycine betaine transport via ABC system, encoded by (Shewanella_baltica_S15_bc12__testmultiplegenomes.RAST.CDS.2090 or Shewanella_baltica_S15_bc12__testmultiplegenomes.RAST.CDS.2089) or Shewanella_baltica_S15_bc12__testmultiplegenomes.RAST.CDS.2093 or (Shewanella_baltica_S15_bc12__testmultiplegenomes.RAST.CDS.2091 or Shewanella_baltica_S15_bc12__testmultiplegenomes.RAST.CDS.2092).
- Glycine [extracellular space] + H+ [extracellular space] ⇌ Glycine [cytosol] + H+ [cytosol]. Glycine Reversible Transport via Proton Symport, no gene assigned.
- Guanosine [extracellular space] + H+ [extracellular space] ⇌ Guanosine [cytosol] + H+ [cytosol]. Guanosine Transport in via Proton Symport Reversible, encoded by Shewanella_baltica_S15_bc12__testmultiplegenomes.RAST.CDS.2860.
- H2O [extracellular space] ⇌ H2O [cytosol]. H2O Transport via Diffusion, encoded by Shewanella_baltica_S15_bc12__testmultiplegenomes.RAST.CDS.3287.
- Hydrogen [cytosol] ⇌ Hydrogen [extracellular space]. hydrogen transport, no gene assigned.
- H+ [extracellular space] + Hexadecanoate (n-C16:0) [extracellular space] → H+ [cytosol] + Hexadecanoate (n-C16:0) [cytosol]. Hexadecanoate transport via proton symport, encoded by Shewanella_baltica_S15_bc12__testmultiplegenomes.RAST.CDS.2882 or Shewanella_baltica_S15_bc12__testmultiplegenomes.RAST.CDS.4231.
- Hexadecanoate (n-C16:0) [extracellular space] ⇌ Hexadecanoate (n-C16:0) [cytosol]. Fatty Acid Transport via Diffusion, no gene assigned.
- ATP [cytosol] + H2O [cytosol] + Protoheme [extracellular space] → ADP [cytosol] + H+ [cytosol] + Protoheme [cytosol] + phosphate [cytosol]. Heme transport via ABC system (EC 3.6.3.41), encoded by Shewanella_baltica_S15_bc12__testmultiplegenomes.RAST.CDS.237 or Shewanella_baltica_S15_bc12__testmultiplegenomes.RAST.CDS.236 or Shewanella_baltica_S15_bc12__testmultiplegenomes.RAST.CDS.238 or Shewanella_baltica_S15_bc12__testmultiplegenomes.RAST.CDS.235.
- ATP [cytosol] + H2O [cytosol] + Hg2+ [cytosol] → ADP [cytosol] + H+ [cytosol] + Hg2+ [extracellular space] + phosphate [cytosol]. Mercury (Hg+2) ABC transporter, encoded by Shewanella_baltica_S15_bc12__testmultiplegenomes.RAST.CDS.4040 or Shewanella_baltica_S15_bc12__testmultiplegenomes.RAST.CDS.1529 or Shewanella_baltica_S15_bc12__testmultiplegenomes.RAST.CDS.4002.
- H+ [extracellular space] + L-histidine [extracellular space] ⇌ H+ [cytosol] + L-histidine [cytosol]. L-histidine reversible transport via proton symport, no gene assigned.
- Hypoxanthine [extracellular space] → Hypoxanthine [cytosol]. Hypoxanthine transport irreversible, encoded by Shewanella_baltica_S15_bc12__testmultiplegenomes.RAST.CDS.1109.
- H+ [extracellular space] + L-isoleucine [extracellular space] ⇌ H+ [cytosol] + L-isoleucine [cytosol]. L-isoleucine reversible transport via proton symport, no gene assigned.
- H+ [extracellular space] + Inosine [extracellular space] ⇌ H+ [cytosol] + Inosine [cytosol]. Inosine Transport in via Proton Symport, Reversible, encoded by Shewanella_baltica_S15_bc12__testmultiplegenomes.RAST.CDS.2860.
- lanosterol [extracellular space] ⇌ lanosterol [cytosol]. Lanosterol transport, no gene assigned.
- H+ [extracellular space] + L-leucine [extracellular space] ⇌ H+ [cytosol] + L-leucine [cytosol]. L-leucine reversible transport via proton symport, no gene assigned.
- H+ [extracellular space] + L-lysine [cytosol] ⇌ H+ [cytosol] + L-lysine [extracellular space]. L-lysine transport out via proton antiport reversible, encoded by Shewanella_baltica_S15_bc12__testmultiplegenomes.RAST.CDS.2088 or Shewanella_baltica_S15_bc12__testmultiplegenomes.RAST.CDS.3481 or Shewanella_baltica_S15_bc12__testmultiplegenomes.RAST.CDS.1562 or Shewanella_baltica_S15_bc12__testmultiplegenomes.RAST.CDS.2737 or Shewanella_baltica_S15_bc12__testmultiplegenomes.RAST.CDS.2471.
- H+ [extracellular space] + L-lactate [extracellular space] ⇌ H+ [cytosol] + L-lactate [cytosol]. L-Lactate Reversible Transport via Proton Symport, encoded by Shewanella_baltica_S15_bc12__testmultiplegenomes.RAST.CDS.3187.
- Maltose [extracellular space] + Phosphoenolpyruvate [cytosol] → Maltose 6-phosphate [cytosol] + Pyruvate [cytosol]. maltose transport via PEP:Pyr PTS, encoded by Shewanella_baltica_S15_bc12__testmultiplegenomes.RAST.CDS.2448.
- H+ [extracellular space] + L-malate [extracellular space] ⇌ H+ [cytosol] + L-malate [cytosol]. L-malate reversible transport via proton symport, encoded by Shewanella_baltica_S15_bc12__testmultiplegenomes.RAST.CDS.4356 or Shewanella_baltica_S15_bc12__testmultiplegenomes.RAST.CDS.3936.
- D-Mannose [extracellular space] + Phosphoenolpyruvate [cytosol] → D-Mannose 6-phosphate [cytosol] + Pyruvate [cytosol]. D-mannose transport via PEP:Pyr PTS, encoded by Shewanella_baltica_S15_bc12__testmultiplegenomes.RAST.CDS.2448.
- methanol [extracellular space] ⇌ methanol [cytosol]. Methanol Diffusion, no gene assigned.
- H+ [extracellular space] + L-methionine [extracellular space] ⇌ H+ [cytosol] + L-methionine [cytosol]. L-methionine reversible transport via proton symport, no gene assigned.
- Menaquinone 8 [cytosol] ⇌ Menaquinone 8 [extracellular space]. Menaquinone Secretion/ Uptake (Menaquinone 8), no gene assigned.
- D-Mannitol [extracellular space] + Phosphoenolpyruvate [cytosol] → D-Mannitol 1-phosphate [cytosol] + Pyruvate [cytosol]. mannitol transport via PEP:Pyr PTS, encoded by Shewanella_baltica_S15_bc12__testmultiplegenomes.RAST.CDS.2448.
- H+ [extracellular space] + Mn2+ [extracellular space] → H+ [cytosol] + Mn2+ [cytosol]. manganese transport in via proton symport, no gene assigned.
- Nitrous oxide [extracellular space] ⇌ Nitrous oxide [cytosol]. Nitrous oxide transport, diffusion, no gene assigned.
- H+ + NADH + 2 Nitric oxide ⇌ H2O + Nitrous oxide + NAD+ in the cytosol. NADH:flavorubredoxin oxidoreductase, reversible, encoded by Shewanella_baltica_S15_bc12__testmultiplegenomes.RAST.CDS.921.
- Nicotinate [extracellular space] → Nicotinate [cytosol]. Uptake of Nicotinic Acid, no gene assigned.
- H+ [extracellular space] + Sodium [cytosol] ⇌ H+ [cytosol] + Sodium [extracellular space]. Sodium Proton Antiporter (H:Na Is 1:1), encoded by Shewanella_baltica_S15_bc12__testmultiplegenomes.RAST.CDS.4658 or Shewanella_baltica_S15_bc12__testmultiplegenomes.RAST.CDS.2666 or Shewanella_baltica_S15_bc12__testmultiplegenomes.RAST.CDS.2819 or Shewanella_baltica_S15_bc12__testmultiplegenomes.RAST.CDS.2417 or (Shewanella_baltica_S15_bc12__testmultiplegenomes.RAST.CDS.2164 or Shewanella_baltica_S15_bc12__testmultiplegenomes.RAST.CDS.311 or Shewanella_baltica_S15_bc12__testmultiplegenomes.RAST.CDS.1260) or (Shewanella_baltica_S15_bc12__testmultiplegenomes.RAST.CDS.1260 or Shewanella_baltica_S15_bc12__testmultiplegenomes.RAST.CDS.311 or Shewanella_baltica_S15_bc12__testmultiplegenomes.RAST.CDS.2164) or Shewanella_baltica_S15_bc12__testmultiplegenomes.RAST.CDS.4700 or Shewanella_baltica_S15_bc12__testmultiplegenomes.RAST.CDS.1229 or Shewanella_baltica_S15_bc12__testmultiplegenomes.RAST.CDS.236 or Shewanella_baltica_S15_bc12__testmultiplegenomes.RAST.CDS.238 or Shewanella_baltica_S15_bc12__testmultiplegenomes.RAST.CDS.235 or Shewanella_baltica_S15_bc12__testmultiplegenomes.RAST.CDS.237 or Shewanella_baltica_S15_bc12__testmultiplegenomes.RAST.CDS.4223 or Shewanella_baltica_S15_bc12__testmultiplegenomes.RAST.CDS.2075.
- Ammonium [extracellular space] ⇌ Ammonium [cytosol]. Transport of Ammonium ion, no gene assigned.
- Nitric oxide [extracellular space] ⇌ Nitric oxide [cytosol]. Transport of Nitric Oxide (Diffusion), no gene assigned.
- O2 [extracellular space] → O2 [cytosol]. O2 transport in via diffusion, no gene assigned.
- H+ [extracellular space] + octadecanoate (n-C18:0) [extracellular space] → H+ [cytosol] + octadecanoate (n-C18:0) [cytosol]. Octadecanoate transport via proton symport, encoded by Shewanella_baltica_S15_bc12__testmultiplegenomes.RAST.CDS.4231 or Shewanella_baltica_S15_bc12__testmultiplegenomes.RAST.CDS.2882.
- octadecanoate (n-C18:0) [extracellular space] ⇌ octadecanoate (n-C18:0) [cytosol]. Fatty Acid Transport via Diffusion, no gene assigned.
- oxalate(2-) [cytosol] → oxalate(2-) [extracellular space]. Oxalate secretion by diffusion, no gene assigned.
- ATP [cytosol] + H2O [cytosol] + Lead [cytosol] → ADP [cytosol] + H+ [cytosol] + Lead [extracellular space] + phosphate [cytosol]. Lead (Pb+2) ABC transporter, encoded by Shewanella_baltica_S15_bc12__testmultiplegenomes.RAST.CDS.4002 or Shewanella_baltica_S15_bc12__testmultiplegenomes.RAST.CDS.1529 or Shewanella_baltica_S15_bc12__testmultiplegenomes.RAST.CDS.4040.
- H+ [extracellular space] + L-phenylalanine [extracellular space] ⇌ H+ [cytosol] + L-phenylalanine [cytosol]. L-phenylalanine reversible transport via proton symport, no gene assigned.
- ATP [cytosol] + H2O [cytosol] + phosphate [extracellular space] → ADP [cytosol] + H+ [cytosol] + 2 phosphate [cytosol]. phosphate transport via ABC system (EC 3.6.3.27), encoded by Shewanella_baltica_S15_bc12__testmultiplegenomes.RAST.CDS.3163 or Shewanella_baltica_S15_bc12__testmultiplegenomes.RAST.CDS.1568 or Shewanella_baltica_S15_bc12__testmultiplegenomes.RAST.CDS.1570 or (Shewanella_baltica_S15_bc12__testmultiplegenomes.RAST.CDS.3514 or Shewanella_baltica_S15_bc12__testmultiplegenomes.RAST.CDS.79 or Shewanella_baltica_S15_bc12__testmultiplegenomes.RAST.CDS.1865) or Shewanella_baltica_S15_bc12__testmultiplegenomes.RAST.CDS.1569.
- H+ [extracellular space] + phosphate [extracellular space] ⇌ H+ [cytosol] + phosphate [cytosol]. Transport of Orthophosphate, encoded by Shewanella_baltica_S15_bc12__testmultiplegenomes.RAST.CDS.900 or Shewanella_baltica_S15_bc12__testmultiplegenomes.RAST.CDS.3640.
- H+ [extracellular space] + (R)-Pantothenate [extracellular space] ⇌ H+ [cytosol] + (R)-Pantothenate [cytosol]. Pantothenate reversible transport via proton symport, no gene assigned.
- H+ [cytosol] + Diphosphate [cytosol] → H+ [extracellular space] + Diphosphate [extracellular space]. Diphosphate export via proton symport, encoded by Shewanella_baltica_S15_bc12__testmultiplegenomes.RAST.CDS.900 or Shewanella_baltica_S15_bc12__testmultiplegenomes.RAST.CDS.3640.
- ATP [cytosol] + H2O [cytosol] + Phosphonate [extracellular space] ⇌ ADP [cytosol] + H+ [cytosol] + phosphate [cytosol] + Phosphonate [cytosol]. phosphonate transport via ABC system, encoded by Shewanella_baltica_S15_bc12__testmultiplegenomes.RAST.CDS.4007 or Shewanella_baltica_S15_bc12__testmultiplegenomes.RAST.CDS.4008 or Shewanella_baltica_S15_bc12__testmultiplegenomes.RAST.CDS.4009.
- ATP [cytosol] + H2O [cytosol] + L-proline [extracellular space] → ADP [cytosol] + H+ [cytosol] + phosphate [cytosol] + L-proline [cytosol]. L-proline transport via ABC system, encoded by Shewanella_baltica_S15_bc12__testmultiplegenomes.RAST.CDS.2093 or (Shewanella_baltica_S15_bc12__testmultiplegenomes.RAST.CDS.2091 or Shewanella_baltica_S15_bc12__testmultiplegenomes.RAST.CDS.2092) or (Shewanella_baltica_S15_bc12__testmultiplegenomes.RAST.CDS.2090 or Shewanella_baltica_S15_bc12__testmultiplegenomes.RAST.CDS.2089).
- H+ [extracellular space] + L-proline [extracellular space] ⇌ H+ [cytosol] + L-proline [cytosol]. L-Proline Reversible Transport via Proton Symport, no gene assigned.
- Sodium [extracellular space] + L-proline [extracellular space] → Sodium [cytosol] + L-proline [cytosol]. Na+/Proline-L Symporter, encoded by Shewanella_baltica_S15_bc12__testmultiplegenomes.RAST.CDS.4619 or Shewanella_baltica_S15_bc12__testmultiplegenomes.RAST.CDS.2881.
- ATP [cytosol] + H2O [cytosol] + Putrescine [extracellular space] → ADP [cytosol] + H+ [cytosol] + phosphate [cytosol] + Putrescine [cytosol]. Putrescine-ABC transport (EC 3.6.3.31), encoded by (Shewanella_baltica_S15_bc12__testmultiplegenomes.RAST.CDS.3337 and Shewanella_baltica_S15_bc12__testmultiplegenomes.RAST.CDS.3335 and Shewanella_baltica_S15_bc12__testmultiplegenomes.RAST.CDS.3336) or Shewanella_baltica_S15_bc12__testmultiplegenomes.RAST.CDS.3338.
- H+ [extracellular space] + Putrescine [extracellular space] → H+ [cytosol] + Putrescine [cytosol]. putrescine transport in via proton symport, encoded by Shewanella_baltica_S15_bc12__testmultiplegenomes.RAST.CDS.290.
- Pyridoxal [extracellular space] ⇌ Pyridoxal [cytosol]. Transport of Pyridoxal, no gene assigned.
- ATP [cytosol] + H2O [cytosol] + Ubiquinone-8 [extracellular space] → ADP [cytosol] + H+ [cytosol] + phosphate [cytosol] + Ubiquinone-8 [cytosol]. Ubiquinone-8 uptake via ABC transporter, no gene assigned.
- H+ [extracellular space] + Riboflavin [extracellular space] ⇌ H+ [cytosol] + Riboflavin [cytosol]. riboflavin transport in via proton symport reversible, no gene assigned.
- ATP [cytosol] + H2O [cytosol] + D-ribose [extracellular space] → ADP [cytosol] + H+ [cytosol] + phosphate [cytosol] + D-ribose [cytosol]. D-ribose transport via ABC system (EC 3.6.3.17), encoded by (Shewanella_baltica_S15_bc12__testmultiplegenomes.RAST.CDS.351 or Shewanella_baltica_S15_bc12__testmultiplegenomes.RAST.CDS.352) or Shewanella_baltica_S15_bc12__testmultiplegenomes.RAST.CDS.353 or Shewanella_baltica_S15_bc12__testmultiplegenomes.RAST.CDS.349 or Shewanella_baltica_S15_bc12__testmultiplegenomes.RAST.CDS.350.
- Phosphoenolpyruvate [cytosol] + Salicin [extracellular space] → Pyruvate [cytosol] + Salicin 6-phosphate [cytosol]. salicin transport via PEP:Pyr PTS, encoded by Shewanella_baltica_S15_bc12__testmultiplegenomes.RAST.CDS.2448.
- Phosphoenolpyruvate [cytosol] + D-glucitol [extracellular space] → Pyruvate [cytosol] + D-Sorbitol 6-phosphate [cytosol]. D sorbitol transport via PEPPyr PTS, encoded by Shewanella_baltica_S15_bc12__testmultiplegenomes.RAST.CDS.2448.
- H+ [extracellular space] + L-serine [extracellular space] ⇌ H+ [cytosol] + L-serine [cytosol]. L-serine reversible transport via proton symport, encoded by Shewanella_baltica_S15_bc12__testmultiplegenomes.RAST.CDS.829.
- ATP [cytosol] + H2O [cytosol] + Siroheme [extracellular space] → ADP [cytosol] + H+ [cytosol] + phosphate [cytosol] + Siroheme [cytosol]. Siroheme transport via ABC system, no gene assigned.
- H+ [extracellular space] + sulfate [extracellular space] ⇌ H+ [cytosol] + sulfate [cytosol]. sulfate transport in via proton symport, encoded by Shewanella_baltica_S15_bc12__testmultiplegenomes.RAST.CDS.1729.
- 3 H+ [extracellular space] + Succinate [extracellular space] → 3 H+ [cytosol] + Succinate [cytosol]. Succintate transport via proton symport (3 H), encoded by Shewanella_baltica_S15_bc12__testmultiplegenomes.RAST.CDS.4356 or Shewanella_baltica_S15_bc12__testmultiplegenomes.RAST.CDS.3936.
- H+ [extracellular space] + Succinate [extracellular space] ⇌ H+ [cytosol] + Succinate [cytosol]. succinate transport via proton symport, no gene assigned.
- Phosphoenolpyruvate [cytosol] + Sucrose [extracellular space] → Pyruvate [cytosol] + Sucrose 6-phosphate [cytosol]. sucrose transport via PEP:Pyr PTS, encoded by Shewanella_baltica_S15_bc12__testmultiplegenomes.RAST.CDS.2448.
- ATP [cytosol] + H2O [cytosol] + sulfate [extracellular space] → ADP [cytosol] + H+ [cytosol] + phosphate [cytosol] + sulfate [cytosol]. sulfate transport via ABC system (EC 3.6.3.25), encoded by (Shewanella_baltica_S15_bc12__testmultiplegenomes.RAST.CDS.3449 and Shewanella_baltica_S15_bc12__testmultiplegenomes.RAST.CDS.3447 and Shewanella_baltica_S15_bc12__testmultiplegenomes.RAST.CDS.3448 and (Shewanella_baltica_S15_bc12__testmultiplegenomes.RAST.CDS.3446 or Shewanella_baltica_S15_bc12__testmultiplegenomes.RAST.CDS.3445)) or Shewanella_baltica_S15_bc12__testmultiplegenomes.RAST.CDS.2765.
- H+ [extracellular space] + Thymidine [extracellular space] ⇌ H+ [cytosol] + Thymidine [cytosol]. Thymidine Transport in via Proton Symport Reversible, encoded by Shewanella_baltica_S15_bc12__testmultiplegenomes.RAST.CDS.2860.
- H+ [cytosol] + Thiamin [extracellular space] ⇌ H+ [extracellular space] + Thiamin [cytosol]. Thiamine Transport in via Proton Antiport, no gene assigned.
- H+ [extracellular space] + L-threonine [extracellular space] ⇌ H+ [cytosol] + L-threonine [cytosol]. L-threonine reversible transport via proton symport, no gene assigned.
- Phosphoenolpyruvate [cytosol] + Trehalose [extracellular space] → Pyruvate [cytosol] + alpha,alpha-Trehalose 6-phosphate [cytosol]. trehalose transport via PEP:Pyr PTS (EC 2.7.1.69), encoded by Shewanella_baltica_S15_bc12__testmultiplegenomes.RAST.CDS.2448.
- H+ [extracellular space] + L-tryptophan [extracellular space] ⇌ H+ [cytosol] + L-tryptophan [cytosol]. L-tryptophan reversible transport via proton symport, encoded by Shewanella_baltica_S15_bc12__testmultiplegenomes.RAST.CDS.4512.
- ATP [cytosol] + H2O [cytosol] + thiosulfate(2-) [extracellular space] → ADP [cytosol] + H+ [cytosol] + phosphate [cytosol] + thiosulfate(2-) [cytosol]. thiosulfate transport via ABC system (EC 3.6.3.25), encoded by Shewanella_baltica_S15_bc12__testmultiplegenomes.RAST.CDS.3449 or (Shewanella_baltica_S15_bc12__testmultiplegenomes.RAST.CDS.3445 or Shewanella_baltica_S15_bc12__testmultiplegenomes.RAST.CDS.3446).
- H+ [extracellular space] + tetradecanoate (n-C14:0) [extracellular space] → H+ [cytosol] + tetradecanoate (n-C14:0) [cytosol]. Tetradecanoate transport via proton symport, encoded by Shewanella_baltica_S15_bc12__testmultiplegenomes.RAST.CDS.4231 or Shewanella_baltica_S15_bc12__testmultiplegenomes.RAST.CDS.2882.
- tetradecanoate (n-C14:0) [extracellular space] ⇌ tetradecanoate (n-C14:0) [cytosol]. Tetradecanoate (Transport), no gene assigned.
- H+ [extracellular space] + L-tyrosine [extracellular space] ⇌ H+ [cytosol] + L-tyrosine [cytosol]. L-tyrosine reversible transport via proton symport, encoded by Shewanella_baltica_S15_bc12__testmultiplegenomes.RAST.CDS.925 or Shewanella_baltica_S15_bc12__testmultiplegenomes.RAST.CDS.2526.
- H+ [extracellular space] + uracil [extracellular space] → H+ [cytosol] + uracil [cytosol]. uracil transport in via proton symport, encoded by Shewanella_baltica_S15_bc12__testmultiplegenomes.RAST.CDS.1886 or Shewanella_baltica_S15_bc12__testmultiplegenomes.RAST.CDS.1886.
- H+ [extracellular space] + Uridine [extracellular space] ⇌ H+ [cytosol] + Uridine [cytosol]. Uridine Transport in via Proton Symport Reversible, encoded by Shewanella_baltica_S15_bc12__testmultiplegenomes.RAST.CDS.2860.
- H+ [extracellular space] + L-valine [extracellular space] ⇌ H+ [cytosol] + L-valine [cytosol]. L-valine reversible transport via proton symport, no gene assigned.
- L-glutamate [extracellular space] + Sodium [extracellular space] → L-glutamate [cytosol] + Sodium [cytosol]. Major Facilitator (Mfs) Tcdb:2.A.18.6.3, encoded by Shewanella_baltica_S15_bc12__testmultiplegenomes.RAST.CDS.629 or Shewanella_baltica_S15_bc12__testmultiplegenomes.RAST.CDS.832 or Shewanella_baltica_S15_bc12__testmultiplegenomes.RAST.CDS.2791 or Shewanella_baltica_S15_bc12__testmultiplegenomes.RAST.CDS.3415.
- 2 Chloride [extracellular space] + Bicarbonate [cytosol] → 2 Chloride [cytosol] + Bicarbonate [extracellular space]. Chloride Transport via Bicarbonate Antiport (2:1), no gene assigned.
- ATP [cytosol] + H2O [cytosol] + Bicarbonate [extracellular space] → ADP [cytosol] + H+ [cytosol] + Bicarbonate [cytosol] + phosphate [cytosol]. Bicarbonate ABC transporter, no gene assigned.
- ATP [cytosol] + Cu2+ [extracellular space] + H2O [cytosol] → ADP [cytosol] + Cu2+ [cytosol] + H+ [cytosol] + phosphate [cytosol]. Copper transport via ABC system (EC 3.6.3.4), encoded by Shewanella_baltica_S15_bc12__testmultiplegenomes.RAST.CDS.2196 or Shewanella_baltica_S15_bc12__testmultiplegenomes.RAST.CDS.4002 or Shewanella_baltica_S15_bc12__testmultiplegenomes.RAST.CDS.1529 or Shewanella_baltica_S15_bc12__testmultiplegenomes.RAST.CDS.4040.
- ATP [cytosol] + Cu2+ [cytosol] + H2O [cytosol] → ADP [cytosol] + Cu2+ [extracellular space] + H+ [cytosol] + phosphate [cytosol]. Copper export via ATPase (EC 3.6.3, 3.6.3.4), encoded by Shewanella_baltica_S15_bc12__testmultiplegenomes.RAST.CDS.4002 or Shewanella_baltica_S15_bc12__testmultiplegenomes.RAST.CDS.2196 or Shewanella_baltica_S15_bc12__testmultiplegenomes.RAST.CDS.4040 or Shewanella_baltica_S15_bc12__testmultiplegenomes.RAST.CDS.1529.
- Fe3+ [cytosol] → Fe3+ [extracellular space]. Transport of Ferrous Iron into Blood, no gene assigned.
- ATP [cytosol] + Fe3+ [extracellular space] + H2O [cytosol] → ADP [cytosol] + Fe3+ [cytosol] + H+ [cytosol] + phosphate [cytosol]. iron (III) transport via ABC system (EC 3.6.3.30), no gene assigned.
- ATP [cytosol] + 2 Citrate [extracellular space] + Fe3+ [extracellular space] + H2O [cytosol] → ADP [cytosol] + 2 Citrate [cytosol] + Fe3+ [cytosol] + H+ [cytosol] + phosphate [cytosol]. iron (III) dicitrate transport via ABC system, encoded by Shewanella_baltica_S15_bc12__testmultiplegenomes.RAST.CDS.3538.
- ATP [cytosol] + H2O [cytosol] + magnesium [extracellular space] → ADP [cytosol] + H+ [cytosol] + magnesium [cytosol] + phosphate [cytosol]. magnesium transport via ABC system (EC 3.6.3.2), no gene assigned.
- magnesium [cytosol] ⇌ magnesium [extracellular space]. magnesium transport in/out via permease (no H+), encoded by Shewanella_baltica_S15_bc12__testmultiplegenomes.RAST.CDS.2609 or Shewanella_baltica_S15_bc12__testmultiplegenomes.RAST.CDS.648.
- ATP [cytosol] + H2O [cytosol] + Spermidine [extracellular space] → ADP [cytosol] + H+ [cytosol] + phosphate [cytosol] + Spermidine [cytosol]. spermidine transport via ABC system (EC 3.6.3.31), encoded by Shewanella_baltica_S15_bc12__testmultiplegenomes.RAST.CDS.3337 and Shewanella_baltica_S15_bc12__testmultiplegenomes.RAST.CDS.3335 and Shewanella_baltica_S15_bc12__testmultiplegenomes.RAST.CDS.3336.
- H+ [extracellular space] + Spermidine [cytosol] → H+ [cytosol] + Spermidine [extracellular space]. spermidine transport out via proton antiport, no gene assigned.